Path2Models BMID000000140560: N-Glycan biosynthesis
Organism: Geobacillus thermoleovorans CCB_US3_UF5
1 reaction and 1 gene.
The model assigns no subsystems; reactions are grouped by the KEGG pathway of their KEGG reaction, so a group may be only a fragment of its pathway. Arrows are two-way because the pipeline did not curate directions.

1. GDPmannose:dolichyl-phosphate O-beta-D-mannosyltransferase, EC 2.4.1.83
   H(+) + GDP-alpha-D-mannose + Dolichyl phosphate <=> Dolichyl phosphate D-mannose + GDP(2-)  (intracellular)
   Genes: GTCCBUS3UF5_23250